One subsystem of Path2Models BMID000000141270, a genome-scale metabolic model of Caulobacter crescentus (strain NA1000 / CB15N): 36 reactions and 60 genes.
The model assigns no subsystems; reactions are grouped by the KEGG pathway of their KEGG reaction, so a group may be only a fragment of its pathway. Arrows are two-way because the pipeline did not curate directions.

1. ATP:L-aspartate 4-phosphotransferase, EC 2.7.2.4
   ATP + L-aspartate(1-) <=> 4-phosphonato-L-aspartic acid(2-) + ADP  (intracellular)
   Genes: CCNA_00886 or MetaCyc_CCNA_00886_MONOMER
   KEGG R00480

2. L-Aspartate-4-semialdehyde:NADP+ oxidoreductase (phosphorylating), EC 1.2.1.11
   H(+) + 4-phosphonato-L-aspartic acid(2-) + NADPH <=> L-aspartate 4-semialdehyde + NADP(+) + phosphate  (intracellular)
   Genes: CCNA_00253 or CCNA_03599 or MetaCyc_CCNA_00253_MONOMER or MetaCyc_CCNA_03599_MONOMER
   KEGG R02291

3. L-Homoserine:NAD+ oxidoreductase, EC 1.1.1.3
   H(+) + NADH(2-) + L-aspartate 4-semialdehyde <=> L-homoserine zwitterion + NAD(+)  (intracellular)
   Genes: CCNA_01447
   KEGG R01773

4. ATP:L-homoserine O-phosphotransferase, EC 2.7.1.39
   H(+) + O-phosphonato-L-homoserine(2-) + ADP <=> ATP + L-homoserine zwitterion  (intracellular)
   Genes: CCNA_03475 or MetaCyc_CCNA_03475_MONOMER
   KEGG R01771

5. L-homoserine:NADP+ oxidoreductase, EC 1.1.1.3
   H(+) + L-aspartate 4-semialdehyde + NADPH <=> L-homoserine zwitterion + NADP(+)  (intracellular)
   Genes: CCNA_01447 or MetaCyc_CCNA_01447_MONOMER
   KEGG R01775

6. R08558, EC 1.1.1.-, 1.1.1.1
   H(+) + betaine aldehyde + NADPH <=> NADP(+) + choline  (intracellular)
   Genes: CCNA_00994 or CCNA_02725
   KEGG R08558

7. choline:acceptor 1-oxidoreductase, EC 1.1.99.1
   choline + an oxidized electron acceptor <=> AH2 + betaine aldehyde  (intracellular)
   Genes: CCNA_00994 or CCNA_02725 or MetaCyc_CCNA_02725_MONOMER
   KEGG R01025

8. R08557, EC 1.1.1.-, 1.1.1.1, 1.1.99.1
   H(+) + NADH(2-) + betaine aldehyde <=> NAD(+) + choline  (intracellular)
   Genes: CCNA_00994 or CCNA_02725 or MetaCyc_CCNA_03181_MONOMER
   KEGG R08557

9. 3-Phospho-D-glycerate:NAD+ 2-oxidoreductase, EC 1.1.1.95
   H(+) + NADH(2-) + 3-phospho-hydroxypyruvate <=> 3-phospho-D-glycerate + NAD(+)  (intracellular)
   Genes: CCNA_03322 or MetaCyc_CCNA_03322_MONOMER
   KEGG R01513

10. 2-Phospho-D-glycerate 2,3-phosphomutase, EC 5.4.2.1, 5.4.2.4
   3-phospho-D-glycerate <=> 2-phospho-D-glycerate  (intracellular)
   Genes: CCNA_01413 or CCNA_02344 or MetaCyc_CCNA_00509_MONOMER or MetaCyc_CCNA_02152_MONOMER or MetaCyc_CCNA_02044_MONOMER or MetaCyc_CCNA_02344_MONOMER
   KEGG R01518

11. ATP:(R)-glycerate 2-phosphotransferase, EC 2.7.1.165, 2.7.1.31
   H(+) + 2-phospho-D-glycerate + ADP <=> D-glycerate + ATP  (intracellular)
   KEGG R08572

12. ATP:(R)-glycerate 3-phosphotransferase, EC 2.7.1.31
   H(+) + 3-phospho-D-glycerate + ADP <=> D-glycerate + ATP  (intracellular)
   Genes: CCNA_03004
   KEGG R01514

13. D-Glycerate:NAD+ 2-oxidoreductase, EC 1.1.1.26, 1.1.1.29, 1.1.1.79, 1.1.1.81
   H(+) + NADH(2-) + 3-hydroxypyruvate <=> D-glycerate + NAD(+)  (intracellular)
   KEGG R01388

14. D-Glycerate:NADP+ 2-oxidoreductase, EC 1.1.1.79, 1.1.1.81, 1.1.1.92
   H(+) + 3-hydroxypyruvate + NADPH <=> D-glycerate + NADP(+)  (intracellular)
   Genes: MetaCyc_CCNA_03838_MONOMER
   KEGG R01392

15. dihydrolipoylprotein:NAD+ oxidoreductase, EC 1.8.1.4
   H(+) + NADH(2-) + lipoylprotein <=> dihydrolipoylprotein + NAD(+)  (intracellular)
   Genes: CCNA_00346 or CCNA_01805
   KEGG R03815

16. S-aminomethyldihydrolipoylprotein:(6S)-tetrahydrofolate aminomethyltransferase (ammonia-forming), EC 2.1.2.10
   NH4(+) + dihydrolipoylprotein + (6R)-5,10-methylenetetrahydrofolate <=> (6S)-5,6,7,8-tetrahydrofolate + S(8)-aminomethyldihydrolipoylprotein  (intracellular)
   Genes: gcvT [CCNA_03465] or CCNA_01419
   KEGG R04125

17. glycine:lipoylprotein oxidoreductase (decarboxylating and acceptor-aminomethylating), EC 1.4.4.2
   CO(2) + S(8)-aminomethyldihydrolipoylprotein <=> glycine + lipoylprotein  (intracellular)
   Genes: CCNA_03462 or CCNA_03463
   KEGG R03425

18. L-Allothreonine acetaldehyde-lyase, EC 4.1.2.48, 4.1.2.49, 4.1.2.5
   glycine + acetaldehyde <=> L-allothreonine zwitterion  (intracellular)
   Genes: CCNA_03190
   KEGG R06171

19. 5,10-Methylenetetrahydrofolate:glycine hydroxymethyltransferase, EC 2.1.2.1
   (6R)-5,10-methylenetetrahydrofolate + H2O + glycine <=> L-serine + (6S)-5,6,7,8-tetrahydrofolate  (intracellular)
   Genes: CCNA_01419 or gcvT [CCNA_03465] or MetaCyc_CCNA_01419_MONOMER
   KEGG R00945

20. O-phospho-L-serine phosphohydrolase, EC 3.1.3.2, 3.1.3.26, 3.1.3.3, 3.1.3.8
   H2O + O-phospho-L-serine <=> L-serine + phosphate  (intracellular)
   Genes: CCNA_02182 or MetaCyc_CCNA_02001_MONOMER or MetaCyc_CCNA_02040_MONOMER or MetaCyc_CCNA_02182_MONOMER or MetaCyc_CCNA_03141_MONOMER
   KEGG R00582

21. L-serine ammonia-lyase, EC 4.2.1.13, 4.3.1.15, 4.3.1.17, 4.3.1.19
   NH4(+) + pyruvate <=> L-serine  (intracellular)
   Genes: CCNA_03206 or CCNA_03203 or CCNA_03750 or MetaCyc_CCNA_03206_MONOMER
   KEGG R00220

22. L-serine hydro-lyase [adding 1-C-(indol-3-yl)glycerol 3-phosphate; L-tryptophan and glyceraldehyde-3-phosphate-forming], EC 4.2.1.20
   H2O + D-glyceraldehyde 3-phosphate + L-tryptophan zwitterion <=> L-serine + (1S,2R)-1-C-(indol-3-yl)glycerol 3-phosphate(2-)  (intracellular)
   Genes: CCNA_03657 or CCNA_03658 or MetaCyc_CCNA_03657_MONOMER or MetaCyc_CCNA_03658_MONOMER
   KEGG R02722

23. L-Serine:glyoxylate aminotransferase, EC 2.6.1.45
   L-serine + glyoxylate <=> glycine + 3-hydroxypyruvate  (intracellular)
   Genes: CCNA_01419 or MetaCyc_CCNA_02687_MONOMER
   KEGG R00588

24. L-threonine acetaldehyde-lyase (glycine-forming), EC 4.1.2.48, 4.1.2.5
   glycine + acetaldehyde <=> L-threonine zwitterion  (intracellular)
   Genes: CCNA_03190 or MetaCyc_CCNA_03190_MONOMER
   KEGG R00751

25. L-threonine ammonia-lyase (2-oxobutanoate-forming), EC 4.3.1.19
   NH4(+) + 2-oxobutanoate <=> L-threonine zwitterion  (intracellular)
   Genes: CCNA_03203 or CCNA_03750 or MetaCyc_CCNA_03750_MONOMER
   KEGG R00996

26. O-phospho-L-homoserine phosphate-lyase (adding water;L-threonine-forming), EC 4.2.3.1, 4.2.99.2
   O-phosphonato-L-homoserine(2-) + H2O <=> L-threonine zwitterion + phosphate  (intracellular)
   Genes: CCNA_03510 or MetaCyc_CCNA_03510_MONOMER
   KEGG R01466

27. succinyl-CoA:glycine C-succinyltransferase (decarboxylating), EC 2.3.1.37
   H(+) + glycine + succinyl-CoA(5-) <=> CoA + CO(2) + 5-aminolevulinate  (intracellular)
   Genes: hemA [CCNA_01417]
   KEGG R00830

28. sarcosine:oxygen oxidoreductase (demethylating), EC 1.5.3.1
   H2O + sarcosine + dioxygen <=> hydrogen peroxide + glycine + formaldehyde  (intracellular)
   KEGG R00610

29. Glycine:2-oxoglutarate aminotransferase, EC 2.6.1.4, 2.6.1.44
   2-oxoglutarate + glycine <=> glyoxylate + L-glutamate  (intracellular)
   KEGG R00372

30. 3-Phosphoserine:2-oxoglutarate aminotransferase, EC 2.6.1.52
   2-oxoglutarate + O-phospho-L-serine <=> 3-phospho-hydroxypyruvate + L-glutamate  (intracellular)
   Genes: CCNA_03323 or MetaCyc_CCNA_03323_MONOMER
   KEGG R04173

31. L-Serine:pyruvate aminotransferase, EC 2.6.1.51
   pyruvate + L-serine <=> L-alanine zwitterion + 3-hydroxypyruvate  (intracellular)
   Genes: MetaCyc_CCNA_02687_MONOMER
   KEGG R00585

32. CDP-diacylglycerol:L-serine 3-phosphatidyltransferase, EC 2.7.8.8
   H(+) + CMP + 3-sn-phosphatidyl-L-serine <=> a CDP-diacylglycerol + L-serine  (intracellular)
   KEGG R01800

33. p-cumic alcohol:NAD+ oxidoreductase, EC 1.2.1.3, 1.2.1.8
   H2O + betaine aldehyde + NAD(+) <=> 2 H(+) + NADH(2-) + betaine  (intracellular)
   Genes: MetaCyc_CCNA_03695_MONOMER or MetaCyc_CCNA_03243_MONOMER
   KEGG R02565

34. Trimethylaminoacetate:L-homosysteine S-methyltransferase, EC 2.1.1.5
   homocysteine zwitterion + betaine <=> N,N-dimethylglycine zwitterion + L-methionine zwitterion  (intracellular)
   Genes: metE [CCNA_00515] or metH [CCNA_02221] or metF [CCNA_02222]
   KEGG R02821

35. aminoacetone:oxygen oxidoreductase(deaminating), EC 1.4.3.21, 1.4.3.4
   NH4(+) + hydrogen peroxide + methylglyoxal <=> ammonioacetone + H2O + dioxygen  (intracellular)
   Genes: CCNA_01145 or CCNA_02883
   KEGG R02529

36. Creatine amidinohydrolase, EC 3.5.3.3
   H2O + creatine zwitterion <=> urea + sarcosine  (intracellular)
   KEGG R01566

Genes: CCNA_01413, CCNA_02344, MetaCyc_CCNA_00509_MONOMER, MetaCyc_CCNA_02152_MONOMER, MetaCyc_CCNA_02044_MONOMER, MetaCyc_CCNA_02344_MONOMER, CCNA_00994, CCNA_02725, MetaCyc_CCNA_02725_MONOMER, CCNA_03004, CCNA_03322, MetaCyc_CCNA_03322_MONOMER, CCNA_03190, CCNA_00886, MetaCyc_CCNA_00886_MONOMER, CCNA_03323, MetaCyc_CCNA_03323_MONOMER, CCNA_02182, MetaCyc_CCNA_02001_MONOMER, MetaCyc_CCNA_02040_MONOMER, MetaCyc_CCNA_02182_MONOMER, MetaCyc_CCNA_03141_MONOMER, CCNA_01419, gcvT, MetaCyc_CCNA_01419_MONOMER, CCNA_03203, CCNA_03750, MetaCyc_CCNA_03750_MONOMER, MetaCyc_CCNA_03190_MONOMER, CCNA_03510, MetaCyc_CCNA_03510_MONOMER, CCNA_00253, CCNA_03599, MetaCyc_CCNA_00253_MONOMER, MetaCyc_CCNA_03599_MONOMER, CCNA_03206, MetaCyc_CCNA_03206_MONOMER, CCNA_03475, MetaCyc_CCNA_03475_MONOMER, CCNA_03462, CCNA_03463, hemA, CCNA_01447, MetaCyc_CCNA_01447_MONOMER, CCNA_01145, CCNA_02883, CCNA_00346, CCNA_01805, CCNA_03657, CCNA_03658, MetaCyc_CCNA_03657_MONOMER, MetaCyc_CCNA_03658_MONOMER, MetaCyc_CCNA_03181_MONOMER, metE, metH, metF, MetaCyc_CCNA_02687_MONOMER, MetaCyc_CCNA_03695_MONOMER, MetaCyc_CCNA_03243_MONOMER, MetaCyc_CCNA_03838_MONOMER

Subsystem: Glycine, serine and threonine metabolism